One subsystem of 480.345 (emmamglass/PATHGENN), a genome-scale metabolic model of Moraxella catarrhalis: 9 reactions and 11 genes.
The model file names no subsystems; reactions are grouped by the subsystem or pathway that their identifiers have in BiGG, VMH, KEGG or MetaCyc, so a group may be only a fragment of its pathway.
The model names genes by KEGG entries, such as mct:MCR_0320. These are probably homologs, not this organism's own genes.

- tetrahydrodipicolinate + H2O + Succinyl-CoA <=> N-Succinyl-L-2-amino-6-oxopimelate + CoA in the cytosol. Succinyl-Coa:2,3,4,5-Tetrahydropyridine-2,6-Dicarboxylate N-Succinyltransferase (EC 2.3.1.117), encoded by mct:MCR_0320.
- 2-Oxoglutarate + N-Succinyl-L-2,6-diaminopimelate <=> L-Glutamate + N-Succinyl-L-2-amino-6-oxopimelate in the cytosol. N-Succinyl-L-2,6-Diaminoheptanedioate:2-Oxoglutarate Amino-Transferase (EC 2.6.1.17), encoded by mboi:DQF64_06755.
- N-Succinyl-L-2,6-diaminopimelate + H2O <=> Succinate + LL-2,6-Diaminopimelate in the cytosol. N-Succinyl-LL-2,6-diaminoheptanedioate amidohydrolase (EC 3.5.1.18), encoded by mct:MCR_0296.
- LL-2,6-Diaminopimelate <=> meso-2,6-Diaminopimelate in the cytosol. DAPE (EC 5.1.1.7), encoded by mct:MCR_1485.
- meso-2,6-Diaminopimelate + H+ => L-Lysine + CO2 in the cytosol. DAP-decarboxylase (EC 4.1.1.20), encoded by barn:D1092_01045 or mct:MCR_1484.
- ATP + meso-2,6-Diaminopimelate + UDP-N-acetylmuramoyl-L-alanyl-D-glutamate => UDP-N-acetylmuramoyl-L-alanyl-D-gamma-glutamyl-meso-2-6-diaminopimelate + ADP + Phosphate + H+ in the cytosol. Udp-N-Acetylmuramoyl-L-Alanyl-D-Glutamate:(L)-Meso-2,6-Diaminoheptanedioate Gamma-Ligase (Adp-Forming) (EC 6.3.2.13), encoded by mct:MCR_1775 or smur:BWP33_05770.
- Ala-Ala + ATP + UDP-N-acetylmuramoyl-L-alanyl-D-gamma-glutamyl-meso-2-6-diaminopimelate <=> UDP-N-acetylmuramoyl-L-alanyl-D-glutamyl-6-carboxy-L-lysyl-D-alanyl- D-alanine + ADP + Phosphate + H+ in the cytosol. UDP-N-acetylmuramoyl-L-alanyl-D-glutamyl-meso-2,6-diaminopimeloyl-D-alanyl-D-alanine synthetase (EC 6.3.2.10, 6.3.2.15), encoded by net:Neut_0908 or mcat:MC25239_01688.
- NAD + tetrahydrodipicolinate <=> Dihydrodipicolinate + NADH + H+ in the cytosol. (S)-2,3,4,5-tetrahydropyridine-2,6-dicarboxylate:NAD(P)+ oxidoreductase (EC 1.3.1.26), encoded by mct:MCR_0047.
- NADP + tetrahydrodipicolinate <=> NADPH + H+ + Dihydrodipicolinate in the cytosol. (S)-2,3,4,5-tetrahydropyridine-2,6-dicarboxylate:NAD(P)+ oxidoreductase (EC 1.3.1.26), encoded by mct:MCR_0047.

Subsystem: Lysine biosynthesis